A KEGG organism pathway
Organism: Massilia sp. YMA4 (Prokaryotes > Bacteria > Betaproteobacteria > Massilia)
Derived from the reference map by orthology, which does not show that the pathway is active here.

Interactions and regulation (reference wiring, genes placed by orthology):
Key: -> activation, -| inhibition, => induced expression, =| repressed expression, --- binding, -+- dissociation, ..> indirect effect, -/- lost interaction, ... state change.
ptsP -> DPH57_15910 [ptsH] (phosphorylation)
DPH57_15910 [ptsH] -> DPH57_15915 [manXa] (phosphorylation)
DPH57_15915 [manXa] is linked to D-Mannose 6-phosphate (relation type not given)
D-Mannose is linked to DPH57_15915 [manXa] (relation type not given)
Nitrogen is linked to DPH57_23310 [ptsN] (relation type not given)

Genes:
ptsP (DPH57_15905): phosphoenolpyruvate--protein phosphotransferase [K08483; EC 2.7.3.9]
DPH57_15910: HPr family phosphocarrier protein [K02784]
DPH57_15915: PTS fructose transporter subunit IIA [K02793; EC 2.7.1.191]
DPH57_23310: PTS sugar transporter subunit IIA [K02806; EC 2.7.1.-]

Name of this pathway: Phosphotransferase system (PTS) - Massilia sp. YMA4
KEGG pathway masy02060
Class: Environmental Information Processing > Membrane transport
